One subsystem of SRR9220099.asm1 (Gibbons-Lab/2021_microbiome_course_data), a genome-scale metabolic model of an organism or community that the file does not name: 9 reactions and 6 genes.
The model file names no subsystems; reactions are grouped by the subsystem or pathway that their identifiers have in BiGG, VMH, KEGG or MetaCyc, so a group may be only a fragment of its pathway.

reaction | equation | compartment | EC | gene rule | PMID
4 hydroxyphenylacetate 3 monooxygenase nadh | 4 Hydroxyphenylacetic acid C8H8O3 + H+ + Nicotinamide adenine dinucleotide - reduced + O2 -> 3-4-Dihydroxyphenylacetate + H2O + Nicotinamide adenine dinucleotide | cytosol | 1.14.14.9 | k141_21_40 | -
3 4 dihydroxyphenylacetate 2 3 dioxygenase | 3-4-Dihydroxyphenylacetate + O2 -> 2-Hydroxy-5-carboxymethylmuconate-Semialdehyde + H+ | cytosol | 1.13.11.15 | - | -
4 carboxy 2 hydroxymuconate 6 semialdehyde dehydrogenase | 2-Hydroxy-5-carboxymethylmuconate-Semialdehyde + H2O + Nicotinamide adenine dinucleotide -> 5-Carboxymethyl-2-hydroxymuconate + 2 H+ + Nicotinamide adenine dinucleotide - reduced | cytosol | 1.1.1.312, 1.2.1.60 | k141_175_51 or k141_233_5 | -
5 carboxymethyl 2 hydroxymuconate delta isomerase | 5-Carboxymethyl-2-hydroxymuconate -> 5-Carboxy-2-oxohept-3-enedioate | cytosol | 5.3.3.10 | - | -
5 carboxy 2 oxohept 3 enedioate decarboxylation | 5-Carboxy-2-oxohept-3-enedioate + H+ -> 2-Hydroxyhepta-2-4-dienedioate + CO2 | cytosol | - | k141_58_16 | -
2hh24dd hydratase | 2-Hydroxyhepta-2-4-dienedioate + H2O -> 4-Hydroxy-2-ketopimelate | cytosol | - | k141_62_138 | -
4h2kpi Lyase | 4-Hydroxy-2-ketopimelate -> Pyruvate + Succinic semialdehyde | cytosol | 4.1.2.52 | k141_176_133 | -
4 hydroxyphenylacetate 3 monooxygenase nadh | 4-Hydroxyphenylacetate + H+ + Nicotinamide adenine dinucleotide - reduced + O2 -> 3-4-Dihydroxyphenylacetate + H2O + Nicotinamide adenine dinucleotide | cytosol | 1.14.14.9 | k141_21_40 | -
3 4 dihydroxyphenylacetate 2 3 dioxygenase | 3-4-Dihydroxyphenylacetate + O2 -> 2-Hydroxy-5-carboxymethylmuconate-Semialdehyde + H+ | cytosol | 1.13.11.15 | - | -

Subsystem: 4 hydroxyphenylacetate catabolism